A KEGG organism pathway
Organism: Synechococcus sp. CC9902 (Prokaryotes > Bacteria > Cyanobacteriota > Synechococcus)
The steps and any description are KEGG's general ones. This genome's genes are matched to them by orthology.

## Genes
* Syncc9902_2090: putative glycosyltransferase [K02851; EC 2.7.8.33, 2.7.8.35]

Name of this pathway: O-Antigen repeat unit biosynthesis - Synechococcus sp. CC9902
KEGG pathway sye00542
Class: Metabolism > Glycan biosynthesis and metabolism
